Streptomycin biosynthesis in an organism or community that the file does not name
Subsystem of 2014_06_23_model (marichards/methanococcus), a genome-scale metabolic model of an organism or community that the file does not name. It holds 4 reactions and 2 genes.
The model file names no subsystems; reactions are grouped by the subsystem or pathway that their identifiers have in BiGG, VMH, KEGG or MetaCyc, so a group may be only a fragment of its pathway.

- TTP + Glucose-1-phosphate → PPi + dTDPglucose in the cytosol. dTTP:alpha-D-glucose-1-phosphate thymidylyltransferase (EC 2.7.7.24), encoded by mmp1076.
- dTDPglucose → H2O + dTDP-4-oxo-6-deoxy-D-glucose in the cytosol. dTDPglucose 4,6-hydro-lyase (EC 4.2.1.46), encoded by mmp1090.
- dTDP-4-oxo-6-deoxy-D-glucose → dTDP-4-oxo-L-rhamnose in the cytosol. dTDP-4-dehydro-6-deoxy-D-glucose 3,5-epimerase (EC 5.1.3.13), no gene assigned.
- H + NADPH + dTDP-4-oxo-L-rhamnose → NADP + dTDP-rhamnose in the cytosol. dTDP-6-deoxy-L-mannose:NADP+ 4-oxidoreductase (EC 1.1.1.133), no gene assigned.

Genes: mmp1076, mmp1090